A KEGG organism pathway
Organism: Tolypothrix sp. PCC 7712 (Prokaryotes > Bacteria > Cyanobacteriota > Tolypothrix)
The steps and any description are KEGG's general ones. This genome's genes are matched to them by orthology.

Interactions and regulation (reference wiring, genes placed by orthology)
  Key: -> activation, -| inhibition, => induced expression, =| repressed expression, --- binding, -+- dissociation, ..> indirect effect, -/- lost interaction, ... state change.
  beta-lactamase [oxa] -| beta-Lactam antibiotics
  beta-Lactam antibiotics -| HGR01_02485 [mrcA]/HGR01_12750 [mrcA]; mrdA; HGR01_00560 [ftsI]/HGR01_35590 [ftsI]; the complex of HGR01_00685 [acrB] group (HGR01_00685 [acrB], HGR01_20250 [acrB], HGR01_23140 [acrB], HGR01_31155 [acrB], HGR01_35265 [acrB]) + HGR01_00690 [acrA] group (HGR01_00690 [acrA], HGR01_20255 [acrA], HGR01_23135 [acrA], HGR01_31150 [acrA], HGR01_35260 [acrA])
  beta-Lactam antibiotics -> HGR01_11150 [ampG]/HGR01_19680 [ampG] (indirect effect)
  HGR01_11150 [ampG]/HGR01_19680 [ampG] -> nagZ (indirect effect)
  HGR01_24255 [penP]/HGR01_34640 [penP] -| beta-Lactam antibiotics

Genes
  HGR01_11150: MFS transporter [K08218]
  HGR01_19680: AmpG family muropeptide MFS transporter [K08218]
  nagZ (HGR01_12420): (GenBank) beta-N-acetylhexosaminidase [K01207; EC 3.2.1.52]
  HGR01_24255: serine hydrolase [K17836; EC 3.5.2.6]
  HGR01_34640: serine hydrolase [K17836; EC 3.5.2.6]
  HGR01_00690: efflux RND transporter periplasmic adaptor subunit [K03585]
  HGR01_20255: efflux RND transporter periplasmic adaptor subunit [K03585]
  HGR01_23135: efflux RND transporter periplasmic adaptor subunit [K03585]
  HGR01_31150: efflux RND transporter periplasmic adaptor subunit [K03585]
  HGR01_35260: efflux RND transporter periplasmic adaptor subunit [K03585]
  HGR01_00685: efflux RND transporter permease subunit [K18138]
  HGR01_20250: efflux RND transporter permease subunit [K18138]
  HGR01_23140: efflux RND transporter permease subunit [K18138]
  HGR01_31155: efflux RND transporter permease subunit [K18138]
  HGR01_35265: multidrug efflux RND transporter permease subunit [K18138]
  HGR01_02485: penicillin-binding protein 1A [K05366; EC 2.4.99.28, 3.4.16.4]
  HGR01_12750: penicillin-binding protein [K05366; EC 2.4.99.28, 3.4.16.4]
  mrdA (HGR01_14465): (GenBank) penicillin-binding protein 2 [K05515; EC 3.4.16.4]
  mrdA (HGR01_14470): (GenBank) penicillin-binding protein 2 [K05515; EC 3.4.16.4]
  HGR01_00560: penicillin-binding protein 2 [K03587; EC 3.4.16.4]
  HGR01_35590: penicillin-binding protein 2 [K03587; EC 3.4.16.4]
  blaOXA (HGR01_01270): (GenBank) class
  beta-lactamase: beta-lactamase class D [K17838; EC 3.5.2.6]
  [EC:3.5.2.6]

This pathway is beta-Lactam resistance - Tolypothrix sp. PCC 7712.
KEGG pathway toz01501
Class: Human Diseases > Drug resistance: antimicrobial
